One subsystem of Path2Models BMID000000142088, a genome-scale metabolic model of Chlamydia trachomatis L2b/LST: 5 reactions and 2 genes.
The model assigns no subsystems; reactions are grouped by the KEGG pathway of their KEGG reaction, so a group may be only a fragment of its pathway. Arrows are two-way because the pipeline did not curate directions.

- H2O + 3'-phosphoadenosine-5'-phosphosulfate <-> adenosine 5'-phosphosulfate + phosphate in the intracellular. 3'-Phospho-5'-adenylyl sulfate 3'-phosphohydrolase (EC 3.1.3.7), encoded by L2BLST_00822. KEGG R00508.
- H(+) + 3'-phosphoadenosine-5'-phosphosulfate + ADP <-> adenosine 5'-phosphosulfate + ATP in the intracellular. ATP:adenylylsulfate 3'-phosphotransferase (EC 2.7.1.25), encoded by L2BLST_00822. KEGG R00509.
- 3 H2O + 3 NADP(+) + hydrogen sulfide <-> 3 H(+) + 3 NADPH + HSO(3)(-) in the intracellular. hydrogen-sulfide:NADP+ oxidoreductase (EC 1.8.1.2, 1.8.2.2), encoded by L2BLST_00453. KEGG R00858.
- 8 H(+) + 3 reduced ferredoxin + HSO(3)(-) <-> 3 oxidized ferredoxin + 3 H2O + hydrogen sulfide in the intracellular. Hydrogen-sulfide:ferredoxin oxidoreductase (EC 1.8.7.1), encoded by L2BLST_00453. KEGG R00859.
- 3 H2O + hydrogen sulfide + an oxidized electron acceptor <-> 6 H(+) + AH2 + HSO(3)(-) in the intracellular. hydrogen-sulfide:acceptor oxidoreductase (EC 1.8.99.1), encoded by L2BLST_00453. KEGG R00861.

Subsystem: Sulfur metabolism